AGORA2 Salmonella enterica subsp enterica serovar Enteritidis str SL909: Cell wall biosynthesis
Organism: Salmonella enterica subsp enterica serovar Enteritidis str SL909
38 reactions and 40 genes.

1. R07384
   CMP + 2 H+ + Plasmenylethanolamine <-> 1-Alkenyl-2-acylglycerol + CDP-ethanolamine(1-)  (cytosol)
   Genes: SEEEL909_RS37610 or WP_000964141.1

2. Ethanolamine ammonia-lyase, EC 4.3.1.7
   Ethanolamine -> Acetaldehyde + Ammonium  (cytosol)
   Genes: (WP_000769990.1 or SEEEL909_RS39140) or (WP_000372354.1 or SEEEL909_RS39145) or (WP_000423759.1 or SEEEL909_RS31740)

3. Ethanolamine phosphorylase, EC 4.99.1.-
   Ethanolamine + phosphate -> (2-Aminoethyl)phosphonate + Hydrogen peroxide  (cytosol)
   Genes: SEEEL909_RS29550 or SEEEL909_RS43095

4. glucosamine-1-phosphate N-acetyltransferase, EC 2.3.1.157
   Acetyl-CoA + D-Glucosamine 1-phosphate -> N-Acetyl-D-glucosamine 1-phosphate + CoA + H+  (cytosol)
   Genes: 925132.3.3331_5_4.peg

5. glutamine synthetase (uaaAgld), EC 6.3.1.2
   ATP + Ammonium + Undecaprenyl-diphospho-N-acetylmuramoyl-(N-acetylglucosamine)-L-alanyl-D-glutamyl-L-lysyl-D-alanyl-D-alanine -> ADP + H+ + phosphate + Undecaprenyl-diphospho-N-acetylmuramoyl-(N-acetylglucosamine)-L-alanyl-D-glutaminyl-L-lysyl-D-alanyl-D-alanine  (cytosol)
   Genes: SEEEL909_RS42965

6. Hexadecanoyl(palmitoyl)-glycerol-3-phosphate O-acyltransferase
   Glycerol 3-phosphate + fa6coa,Iso-C16:0 CoA Isohexadecanoyl-CoA <-> 1-hexadecanoyl-sn-glycerol 3-phosphate + CoA  (cytosol)
   Genes: (WP_001272784.1 or SEEEL909_RS40280) or (SEEEL909_RS35335 and SEEEL909_RS31540)

7. phosphoglucosamine mutase, EC 5.4.2.10
   D-Glucosamine 1-phosphate <-> D-Glucosamine 6-phosphate  (cytosol)
   Genes: 925132.3.4178_3.peg

8. Stearoyl-glycerol-3-phosphate O-acyltransferase
   Glycerol 3-phosphate + Stearoyl-CoA (n-C18:0CoA) -> 1-octadecanoyl-sn-glycerol 3-phosphate + CoA  (cytosol)
   Genes: (SEEEL909_RS40280 or WP_001272784.1) or (SEEEL909_RS35335 and SEEEL909_RS31540)

9. Tetradecanoyl-CoA(myristoyl)-glycerol-3-phosphate O-acyltransferase
   Glycerol 3-phosphate + Tetradecanoyl-CoA (n-C14:0CoA) <-> 1-tetradecanoyl-sn-glycerol 3-phosphate + CoA  (cytosol)
   Genes: (SEEEL909_RS40280 or WP_001272784.1) or (SEEEL909_RS31540 and SEEEL909_RS35335)

10. dTDP-4-amino-4,6-dideoxy-D-glucose transaminase, EC 2.6.1.59
   dTDP-4-dehydro-6-deoxy-alpha-D-glucose(2-) + L-glutamate -> 2-Oxoglutarate + dTDP-4-amino-4,6-dideoxy-D-galactose  (cytosol)
   Genes: SEEEL909_RS24400

11. dTDP-4-amino-4,6-dideoxy-D-glucose acetyltransferase, EC 2.3.1.210
   Acetyl-CoA + dTDP-4-amino-4,6-dideoxy-D-galactose -> CoA + dTDP-4-acetamido-4,6-dideoxy-D-galactose + H+  (cytosol)
   Genes: SEEEL909_RS24395

12. DTDP-4-Dehydrorhamnose 3, 5-Epimerase, EC 5.1.3.13
   dTDP-4-dehydro-6-deoxy-alpha-D-glucose(2-) -> dTDP-4-dehydro-6-deoxy-L-mannose(2-)  (cytosol)
   Genes: SEEEL909_RS29200 or WP_001523512.1

13. myristoyl-lipoteichoic acid synthesis (n=24), linked, N-acetylglucosamine substituted, EC 2.7.8.-
   Myristoyllipoteichoic acid (n=24), linked, unsubstituted + 24 UDP-N-acetyl-alpha-D-glucosamine(2-) <-> 24 H+ + Myristoyllipoteichoic acid (n=24), linked, N-acetyl-D-glucosamine + 24 UDP  (cytosol)
   Genes: SEEEL909_RS24365

14. palmitoyl-lipoteichoic acid synthesis (n=24), linked, N-acetylglucosamine substituted, EC 2.7.8.-
   Palmitoyllipoteichoic acid (n=24), linked, unsubstituted + 24 UDP-N-acetyl-alpha-D-glucosamine(2-) <-> 24 H+ + Palmitoyllipoteichoic acid (n=24), linked, N-acetyl-D-glucosamine + 24 UDP  (cytosol)
   Genes: SEEEL909_RS24365

15. stearoyl-lipoteichoic acid synthesis (n=24), linked, N-acetylglucosamine substituted, EC 2.7.8.-
   Stearoyllipoteichoic acid (n=24), linked, unsubstituted + 24 UDP-N-acetyl-alpha-D-glucosamine(2-) <-> 24 H+ + Stearoyllipoteichoic acid (n=24), linked, N-acetyl-D-glucosamine + 24 UDP  (cytosol)
   Genes: SEEEL909_RS24365

16. anteisopentadecanoyl-lipoteichoic acid synthesis (n=24), linked, N-acetylglucosamine substituted, EC 2.7.8.-
   Anteisopentadecanoyllipoteichoic acid (n=24), linked, unsubstituted + 24 UDP-N-acetyl-alpha-D-glucosamine(2-) <-> Anteisopentadecanoyllipoteichoic acid (n=24), linked, N-acetyl-D-glucosamine + 24 H+ + 24 UDP  (cytosol)
   Genes: SEEEL909_RS24365

17. anteisoheptadecanoyl-lipoteichoic acid synthesis (n=24), linked, N-acetylglucosamine substituted, EC 2.7.8.-
   Anteisoheptadecanoyllipoteichoic acid (n=24), linked, unsubstituted + 24 UDP-N-acetyl-alpha-D-glucosamine(2-) <-> Anteisoheptadecanoyllipoteichoic acid (n=24), linked, N-acetyl-D-glucosamine + 24 H+ + 24 UDP  (cytosol)
   Genes: SEEEL909_RS24365

18. isotetradecanoyl-lipoteichoic acid synthesis (n=24), linked, N-acetylglucosamine substituted, EC 2.7.8.-
   Isotetradecanoyllipoteichoic acid (n=24), linked, unsubstituted + 24 UDP-N-acetyl-alpha-D-glucosamine(2-) <-> 24 H+ + Isotetradecanoyllipoteichoic acid (n=24), linked, N-acetyl-D-glucosamine + 24 UDP  (cytosol)
   Genes: SEEEL909_RS24365

19. isopentadecanoyl-lipoteichoic acid synthesis (n=24), linked, N-acetylglucosamine substituted, EC 2.7.8.-
   Isopentadecanoyllipoteichoic acid (n=24), linked, unsubstituted + 24 UDP-N-acetyl-alpha-D-glucosamine(2-) <-> 24 H+ + Isopentadecanoyllipoteichoic acid (n=24), linked, N-acetyl-D-glucosamine + 24 UDP  (cytosol)
   Genes: SEEEL909_RS24365

20. isohexadecanoyl-lipoteichoic acid synthesis (n=24), linked, N-acetylglucosamine substituted, EC 2.7.8.-
   Isohexadecanoyllipoteichoic acid (n=24), linked, unsubstituted + 24 UDP-N-acetyl-alpha-D-glucosamine(2-) <-> 24 H+ + Isohexadecanoyllipoteichoic acid (n=24), linked, N-acetyl-D-glucosamine + 24 UDP  (cytosol)
   Genes: SEEEL909_RS24365

21. isoheptadecanoyl-lipoteichoic acid synthesis (n=24), linked, N-acetylglucosamine substituted, EC 2.7.8.-
   Isoheptadecanoyllipoteichoic acid (n=24), linked, unsubstituted + 24 UDP-N-acetyl-alpha-D-glucosamine(2-) <-> 24 H+ + Isoheptadecanoyllipoteichoic acid (n=24), linked, N-acetyl-D-glucosamine + 24 UDP  (cytosol)
   Genes: SEEEL909_RS24365

22. UDP-N-acetylenolpyruvoylglucosamine reductase, EC 1.1.1.158
   H+ + NADPH + UDP-N-acetyl-3-O-(1-carboxyvinyl)-D-glucosamine -> NADP+ + UDP-N-acetylmuramate  (cytosol)
   Genes: WP_000149799.1 or SEEEL909_RS27850

23. UDP-N-acetylmuramoyl-L-alanine synthetase, EC 6.3.2.8
   L-alanine + ATP + UDP-N-acetylmuramate -> ADP + H+ + phosphate + UDP-N-acetylmuramoyl-L-alanine  (cytosol)
   Genes: SEEEL909_RS37630 or (WP_000167219.1 or WP_000919233.1)

24. UDP-N-acetylmuramoyl-L-alanyl-D-glutamate synthetase, EC 6.3.2.9
   ATP + D-Glutamate + UDP-N-acetylmuramoyl-L-alanine -> ADP + H+ + phosphate + UDP-N-acetylmuramoyl-L-alanyl-D-glutamate  (cytosol)
   Genes: SEEEL909_RS37615

25. UDP-N-acetylmuramoyl-L-alanyl-D-glutamate:L-lysine ligase
   ATP + L-lysine + UDP-N-acetylmuramoyl-L-alanyl-D-glutamate <-> ADP + H+ + phosphate + UDP-N-acetylmuramoyl-L-alanyl-alpha-D-glutamyl-L-lysine  (cytosol)
   Genes: WP_001574944.1 or SEEEL909_RS36060

26. UDP-N-acetylmuramoyl-L-alanyl-D-glutamyl-meso-2,6-diaminopimelate synthetase, EC 6.3.2.13
   meso-2,6-Diaminoheptanedioate + ATP + UDP-N-acetylmuramoyl-L-alanyl-D-glutamate -> ADP + H+ + phosphate + UDP-N-acetylmuramoyl-L-alanyl-D-gamma-glutamyl-meso-2,6-diaminopimelate  (cytosol)
   Genes: SEEEL909_RS37600

27. UDP-N-acetylmuramoyl-L-alanyl-D-glutamyl-meso-2,6-diaminopimeloyl-D-alanyl-D-alanine synthetase, EC 6.3.2.15
   D-Alanyl-D-alanine + ATP + UDP-N-acetylmuramoyl-L-alanyl-D-gamma-glutamyl-meso-2,6-diaminopimelate -> ADP + H+ + phosphate + UDP-N-acetylmuramoyl-L-alanyl-D-glutamyl-meso-2,6-diaminopimeloyl-D-alanyl-D-alanine  (cytosol)

28. phospho-N-acetylmuramoyl-pentapeptide-transferase (meso-2,6-diaminopimelate), EC 2.7.8.13
   Undecaprenyl phosphate + UDP-N-acetylmuramoyl-L-alanyl-D-glutamyl-meso-2,6-diaminopimeloyl-D-alanyl-D-alanine -> Undecaprenyl-diphospho-N-acetylmuramoyl-L-alanyl-D-glutamyl-meso-2,6-diaminopimeloyl-D-alanyl-D-alanine + UMP  (cytosol)
   Genes: SEEEL909_RS37610 or WP_000964141.1

29. UDP-N-acetylglucosamine-N-acetylmuramyl-(pentapeptide)pyrophosphoryl-undecaprenol N-acetylglucosamine transferase, EC 2.4.1.227
   UDP-N-acetyl-alpha-D-glucosamine(2-) + Undecaprenyl-diphospho-N-acetylmuramoyl-L-alanyl-D-glutamyl-meso-2,6-diaminopimeloyl-D-alanyl-D-alanine -> H+ + Undecaprenyl-diphospho-N-acetylmuramoyl-(N-acetylglucosamine)-L-ala-D-glu-meso-2,6-diaminopimeloyl-D-ala-D-ala + UDP  (cytosol)
   Genes: WP_000016615.1 or SEEEL909_RS37625

30. glutamine synthetase (uaagmda), EC 6.3.1.2
   ATP + Ammonium + Undecaprenyl-diphospho-N-acetylmuramoyl-(N-acetylglucosamine)-L-ala-D-glu-meso-2,6-diaminopimeloyl-D-ala-D-ala -> ADP + H+ + phosphate + Undecaprenyl-diphospho-N-acetylmuramoyl-(N-acetylglucosamine)-L-alanyl-D-glutaminyl-meso-2,6-diaminopimeloyl-D-alanyl-D-alanine  (cytosol)
   Genes: SEEEL909_RS42965

31. Peptidoglycan subunit synthesis
   Peptidoglycan polymer (n-1 subunits) + H+ + Undecaprenyl-diphospho-N-acetylmuramoyl-(N-acetylglucosamine)-L-ala-D-glu-meso-2,6-diaminopimeloyl-D-ala-D-ala -> Peptidoglycan polymer (n subunits) + CO2 + Undecaprenyl diphosphate  (cytosol)
   Genes: SEEEL909_RS25595 or SEEEL909_RS42260

32. undecaprenyl-diphosphatase, EC 3.6.1.27
   H2O + Undecaprenyl diphosphate -> H+ + phosphate + Undecaprenyl phosphate  (cytosol)
   Genes: SEEEL909_RS35345 or WP_001520197.1 or WP_001281933.1

33. UDP-N-acetylglucosamine:undecaprenylphosphate N-acetylglucosamine -1-phosphate transferase, EC 2.7.8.33
   UDP-N-acetyl-alpha-D-glucosamine(2-) + Undecaprenyl phosphate -> UMP + Undecaprenyl diphospho N-acetyl-glucosamine  (cytosol)
   Genes: SEEEL909_RS24365

34. phospho-N-acetylmuramoyl-pentapeptide-transferase (gamma-glutamate), EC 2.7.8.13
   UDP-N-acetylmuramoyl-L-alanyl-gamma-D-glutamyl-L-lysyl-D-alanyl-D-alanine + Undecaprenyl phosphate -> Undecaprenyl-diphospho-N-acetylmuramoyl-L-alanyl-gamma-D-glutamyl-L-lysyl-D-alanyl-D-alanine + UMP  (cytosol)
   Genes: SEEEL909_RS37610 or WP_000964141.1

35. UDP-N-acetylglucosamine-N-acetylmuramyl-(pentapeptide)pyrophosphoryl-undecaprenol N-acetylglucosamine transferase, EC 2.4.1.227
   Undecaprenyl-diphospho-N-acetylmuramoyl-L-alanyl-gamma-D-glutamyl-L-lysyl-D-alanyl-D-alanine + UDP-N-acetyl-alpha-D-glucosamine(2-) -> H+ + Undecaprenyl-diphospho-N-acetylmuramoyl-(N-acetylglucosamine)-L-alanyl-gamma-D-glutamyl-L-lysyl-D-alanyl-D-alanine + UDP  (cytosol)
   Genes: WP_000016615.1 or SEEEL909_RS37625

36. glutamine synthetase (uaaGgla), EC 6.3.1.2
   ATP + Ammonium + Undecaprenyl-diphospho-N-acetylmuramoyl-(N-acetylglucosamine)-L-alanyl-gamma-D-glutamyl-L-lysyl-D-alanyl-D-alanine -> ADP + H+ + phosphate + Undecaprenyl-diphospho-N-acetylmuramoyl-(N-acetylglucosamine)-L-alanyl-D-isoglutaminyl-L-lysyl-D-alanyl-D-alanine  (cytosol)
   Genes: SEEEL909_RS42965

37. Undecaprenyl diphosphate synthase, EC 2.5.1.31
   Farnesyl diphosphate + 8 Isopentenyl diphosphate -> 8 Diphosphate + Undecaprenyl diphosphate  (cytosol)
   Genes: SEEEL909_RS25755

38. URFGTT, EC 2.1.1.-
   2-Octaprenyl-6-methoxy-1,4-benzoquinone + S-Adenosyl-L-methionine -> 2-Octaprenyl-3-methyl-6-methoxy-1,4-benzoquinone + S-Adenosyl-L-homocysteine + H+  (cytosol)
   Genes: 925132.3.66_13.peg

Genes: SEEEL909_RS24365, WP_001574944.1, SEEEL909_RS36060, SEEEL909_RS37610, WP_000964141.1, WP_000769990.1, SEEEL909_RS39140, WP_000372354.1, SEEEL909_RS39145, WP_000423759.1, SEEEL909_RS31740, SEEEL909_RS29550, SEEEL909_RS43095, 925132.3.3331_5_4.peg, SEEEL909_RS42965, WP_001272784.1, SEEEL909_RS40280, SEEEL909_RS35335, SEEEL909_RS31540, SEEEL909_RS25595, SEEEL909_RS42260, 925132.3.4178_3.peg, SEEEL909_RS24395, SEEEL909_RS24400, SEEEL909_RS29200, WP_001523512.1, SEEEL909_RS37600, WP_000016615.1, SEEEL909_RS37625, SEEEL909_RS37615, SEEEL909_RS37630, WP_000167219.1, WP_000919233.1, WP_000149799.1, SEEEL909_RS27850, SEEEL909_RS35345, WP_001520197.1, WP_001281933.1, SEEEL909_RS25755, 925132.3.66_13.peg